A KEGG organism pathway
Organism: Rickettsia typhi Wilmington (Prokaryotes > Bacteria > Alphaproteobacteria > Rickettsia)
The steps and any description are KEGG's general ones. This genome's genes are matched to them by orthology.

[Interactions and regulation (reference wiring, genes placed by orthology)]
Key: -> activation, -| inhibition, => induced expression, =| repressed expression, --- binding, -+- dissociation, ..> indirect effect, -/- lost interaction, ... state change.
RT0221 [pleC] -> RT0229 [pleD] (phosphorylation)
dnaA => dnaB
the complex of clpP + clpX -| czcR
czcR => ftsQ; ftsZ; ftsA; ftsW; murG; RT0229 [pleD]

[Genes]
lon (RT0437): ATP-dependent protease La [K01338; EC 3.4.21.53]
clpP (RT0507): Caseinolytic protease [K01358; EC 3.4.21.92]
dnaA (RT0589): chromosomal replication initiator protein DnaA [K02313]
dnaB (RT0531): replicative DNA helicase [K02314; EC 5.6.2.3]
RT0229: response regulator protein [K02488; EC 2.7.7.65]
murG (RT0398): MurG transferase [K02563; EC 2.4.1.227]
ftsZ (RT0658): cell division protein FtsZ [K03531]
clpX (RT0687): ATP-dependent Clp protease ATP and substrate binding subunit ClpX [K03544]
ftsW (RT0397): cell division protein FtsW [K03588; EC 2.4.99.28]
ftsQ (RT0242): cell division protein FtsQ [K03589]
ftsA (RT0243): cell division protein FtsA [K03590]
RT0858: aspartyl protease family protein [K06985]
RT0221: histidine kinase sensor protein [K07716; EC 2.7.13.3]
RT0151: probable membrane associated zinc metalloprotease [K11749; EC 3.4.24.-]
czcR (RT0061): transcriptional activator protein CzcR [K13584]

Name of this pathway: Cell cycle - Caulobacter - Rickettsia typhi Wilmington
KEGG pathway rty04112
Class: Cellular Processes > Cell growth and death
